One subsystem of AGORA 1.03 Clostridium botulinum E1 str. 'BoNT E Beluga', a genome-scale metabolic model of Clostridium botulinum E1 str. 'BoNT E Beluga': 12 reactions and 7 genes.

reaction | equation | compartment | EC | gene rule | PMID
Erythrose 4-phosphate dehydrogenase | D-Erythrose 4-phosphate + Water + Nicotinamide adenine dinucleotide ⇌ 4-Phospho-D-erythronate + 2 proton + Nicotinamide adenine dinucleotide - reduced | cytosol | 1.2.1.72 | 536233.3.peg.438 | -
Erythronate 4-phosphate (4per) dehydrogenase | 4-Phospho-D-erythronate + Nicotinamide adenine dinucleotide ⇌ proton + Nicotinamide adenine dinucleotide - reduced + 2-Oxo-3-hydroxy-4-phosphobutanoate | cytosol | 1.1.1.290 | 536233.3.peg.2790 or 536233.3.peg.3702 | -
O-Phospho-4-hydroxy-L-threonine:2-oxoglutarate aminotransferase | L-glutamate(1-) + 2-Oxo-3-hydroxy-4-phosphobutanoate ⇌ 2-Oxoglutarate + O-Phospho-4-hydroxy-L-threonine | cytosol | 2.6.1.52 | - | -
4-Hydroxy-L-threonine synthase | Water + O-Phospho-4-hydroxy-L-threonine → 4-Hydroxy-L-threonine + hydrogenphosphate | cytosol | 4.2.3, 4.2.3.1 | g.2143.peg.3301 | -
NAD-dependent threonine 4-phosphate dehydrogenase | Nicotinamide adenine dinucleotide + O-Phospho-4-hydroxy-L-threonine ⇌ 2-Amino-3-oxo-4-phosphonooxybutyrate + proton + Nicotinamide adenine dinucleotide - reduced | cytosol | - | - | -
4-hydroxythreonine-4-phosphate dehydrogenase | 2-Amino-3-oxo-4-phosphonooxybutyrate + proton → 3-Amino-2-oxopropyl phosphate + carbon dioxide | cytosol | - | - | -
pyridoxine 5-phosphate synthase | 3-Amino-2-oxopropyl phosphate + 1-deoxy-D-xylulose 5-phosphate → 2 Water + proton + Pyridoxine 5-phosphate + hydrogenphosphate | cytosol | - | - | -
pyridoxine 5-phosphate oxidase (anaerboic | Nicotinamide adenine dinucleotide + Pyridoxine 5-phosphate → proton + Nicotinamide adenine dinucleotide - reduced + Pyridoxal 5-phosphate | cytosol | - | - | -
Pyridoxine 5-Phosphate Phosphatase | Water + Pyridoxine 5-phosphate → hydrogenphosphate + Pyridoxine | cytosol | 3.1.3.74 | - | -
Pyridoxine Kinase | ATP + Pyridoxine → ADP + proton + Pyridoxine 5-phosphate | cytosol | 2.7.1.35 | ((g.2143.peg.2262)) or ((g.2143.peg.3130)) | -
Pyridoxamine Kinase | ATP + Pyridoxamine → ADP + proton + Pyridoxamine 5-phosphate | cytosol | 2.7.1.35 | ((g.2143.peg.2262)) or ((g.2143.peg.3130)) | -
Pyridoxal Kinase | ATP + Pyridoxal → ADP + proton + Pyridoxal 5-phosphate | cytosol | 2.7.1.35 | 536233.3.peg.302 | -

Genes: g.2143.peg.3301, 536233.3.peg.438, 536233.3.peg.2790, 536233.3.peg.3702, g.2143.peg.2262, g.2143.peg.3130, 536233.3.peg.302

Subsystem: Vitamin B6 metabolism